One subsystem of EMBL GEMs Peptoniphilus harei ACS 146 V Sch2b, a genome-scale metabolic model of Peptoniphilus harei ACS 146 V Sch2b: 9 reactions and 5 genes.
The model file names no subsystems; reactions are grouped by the subsystem or pathway that their identifiers have in BiGG, VMH, KEGG or MetaCyc, so a group may be only a fragment of its pathway.

reaction | equation | compartment | EC | gene rule | PMID
Arginine decarboxylase | L-Arginine + H+ -> Agmatine + CO2 | cytosol | 4.1.1.19 | WP_005953766.1 | -
Agmatinase | Agmatine + H2O -> Putrescine + Urea | cytosol | 3.5.3.11 | - | -
Glutamate 5-kinase | ATP + L-Glutamate -> ADP + L-Glutamate 5-phosphate | cytosol | 2.7.2.11 | WP_005956902.1 | -
Glutamate-5-semialdehyde dehydrogenase | L-Glutamate 5-phosphate + H+ + Nicotinamide adenine dinucleotide phosphate - reduced -> L-Glutamate 5-semialdehyde + Nicotinamide adenine dinucleotide phosphate + Phosphate | cytosol | 1.2.1.41 | WP_005956924.1 | -
L-glutamate 5-semialdehyde dehydratase (spontaneous) | L-Glutamate 5-semialdehyde -> 1-Pyrroline-5-carboxylate + H+ + H2O | cytosol | - | none (spontaneous) | -
Pyrroline-5-carboxylate reductase | 1-Pyrroline-5-carboxylate + 2 H+ + Nicotinamide adenine dinucleotide phosphate - reduced -> Nicotinamide adenine dinucleotide phosphate + L-Proline | cytosol | 1.5.1.2 | WP_005957165.1 | -
Pyrroline-5-carboxylate reductase(nadh) | 1-Pyrroline-5-carboxylate + 2 H+ + Nicotinamide adenine dinucleotide - reduced -> Nicotinamide adenine dinucleotide + L-Proline | cytosol | 1.5.99.8 | WP_005957165.1 | -
Ornithine cyclodeaminase | Ornithine -> Ammonium + L-Proline | cytosol | 4.3.1.12 | WP_005957234.1 | -
Ornithine Decarboxylase | H+ + Ornithine -> CO2 + Putrescine | cytosol | 4.1.1.17 | WP_005953766.1 | -

Genes: WP_005953766.1, WP_005956924.1, WP_005956902.1, WP_005957234.1, WP_005957165.1

Subsystem: Arginine and proline metabolism